blankName (saracardoso/Metabolic_Models): Beta oxidation of unsaturated fatty acids (n-7) (mitochondrial)
Organism: Homo sapiens
17 reactions and 14 genes.

reaction | equation | compartment | EC | gene rule | PMID
MAR03240 | (13Z)-eicosenoyl-CoA + FAD → FADH2 + trans,cis-2,13-eicosadienoyl-CoA | mitochondria | 1.3.8.7, 1.3.8.8, 1.3.8.9, 1.3.99.- | ACADVL or ACADL or ACADM or ACAD9 | -
MAR03241 | H2O + trans,cis-2,13-eicosadienoyl-CoA → 3(S)-hydroxy-13-cis-eicosenoyl-CoA | mitochondria | 4.2.1.17 | HADHA and EHHADH and ECHS1 | -
MAR03242 | 3(S)-hydroxy-13-cis-eicosenoyl-CoA + NAD+ → 3-oxo-13-cis-eicosenoyl-CoA + H+ + NADH | mitochondria | 1.1.1.35, 1.1.1.211 | HSD17B10 and HADHA and HADH | -
MAR03243 | 3-oxo-13-cis-eicosenoyl-CoA + CoA → acetyl-CoA + cis-vaccenoyl-CoA | mitochondria | 2.3.1.16, 1.1.1.211 | HADHA and HADHB and ACAA2 | -
MAR03244 | cis-vaccenoyl-CoA + FAD → FADH2 + trans,cis-octadeca-2,11-dienoyl-CoA | mitochondria | 1.3.8.7, 1.3.8.8, 1.3.8.9, 1.3.99.- | ACADVL or ACADL or ACADM or ACAD9 | -
MAR03245 | H2O + trans,cis-octadeca-2,11-dienoyl-CoA → (S)-3-hydroxy-11-cis-octadecenoyl-CoA | mitochondria | 4.2.1.17 | HADHA and EHHADH and ECHS1 | -
MAR03246 | (S)-3-hydroxy-11-cis-octadecenoyl-CoA + NAD+ → 3-oxo-11-cis-octadecenoyl-CoA + H+ + NADH | mitochondria | 1.1.1.35, 1.1.1.211 | HSD17B10 and HADHA and HADH | -
MAR03247 | 3-oxo-11-cis-octadecenoyl-CoA + CoA → acetyl-CoA + palmitoleoyl-CoA | mitochondria | 2.3.1.16, 1.1.1.211 | HADHA and HADHB and ACAA2 | -
MAR03250 | FAD + palmitoleoyl-CoA → FADH2 + trans,cis-hexadeca-2,9-dienoyl-CoA | mitochondria | 1.3.8.7, 1.3.8.8, 1.3.8.9, 1.3.99.- | ACADVL or ACADL or ACADM or ACAD9 | 1047780, 8973539, 11135616
MAR03252 | H2O + trans,cis-hexadeca-2,9-dienoyl-CoA → (S)-3-hydroxypalmitoleoyl-CoA | mitochondria | 4.2.1.17 | HADHA and EHHADH and ECHS1 | 9920399, 10407780, 9568246, 7923814
MAR03254 | (S)-3-hydroxypalmitoleoyl-CoA + NAD+ → 3-oxopalmitoleoyl-CoA + H+ + NADH | mitochondria | 1.1.1.35, 1.1.1.211 | HSD17B10 and HADHA and HADH | 7923814, 8319713, 11427448, 9920399
MAR03256 | 3-oxopalmitoleoyl-CoA + CoA → (7Z)-tetradecenoyl-CoA + acetyl-CoA | mitochondria | 2.3.1.16, 1.1.1.211 | HADHA and HADHB and ACAA2 | 7923814, 9920399, 9568246
MAR03258 | (7Z)-tetradecenoyl-CoA + FAD → FADH2 + trans,cis-myristo-2,7-dienoyl-CoA | mitochondria | 1.3.8.7, 1.3.8.8, 1.3.8.9, 1.3.99.- | ACADVL or ACADL or ACADM or ACAD9 | 1047780, 8973539, 11135616
MAR03260 | H2O + trans,cis-myristo-2,7-dienoyl-CoA → cis-(3S)-hydroxytetradec-7-enoyl-CoA | mitochondria | 4.2.1.17 | HADHA and EHHADH and ECHS1 | 9568246, 7923814, 9920399, 10407780
MAR03262 | cis-(3S)-hydroxytetradec-7-enoyl-CoA + NAD+ → 3-oxomyrist-7-enoyl-CoA + H+ + NADH | mitochondria | 1.1.1.35, 1.1.1.211 | HSD17B10 and HADHA and HADH | 8319713, 11427448, 9920399, 7923814
MAR03264 | 3-oxomyrist-7-enoyl-CoA + CoA → (5Z)-dodecenoyl-CoA + acetyl-CoA | mitochondria | 2.3.1.16, 1.1.1.211 | HADHA and HADHB and ACAA2 | 9920399, 9568246, 7923814
MAR03272 | (2E)-dodecenoyl-CoA ⇌ (5Z)-dodecenoyl-CoA | mitochondria | 5.3.3.8, 5.3.3.- | ECH1 or ECI1 or ECI2 | 8486162

Genes: ACADVL, ACADL, ACADM, ACAD9, HADHA, EHHADH, ECHS1, HSD17B10, HADH, HADHB, ACAA2, ECH1, ECI1, ECI2